Cardiolipin Biosynthesis CL(a-15:0/17:0/a-17:0/18:2(9Z,11Z)) (SMP0224518)

Organism: Homo sapiens
Category: Metabolite Pathway / Metabolic

Description
Cardiolipin (CL) is an important component of the inner mitochondrial membrane where it constitutes about 20% of the total lipid composition. It is essential for the optimal function of numerous enzymes that are involved in mitochondrial energy metabolism (Wikipedia). Cardiolipin biosynthesis occurs mainly in the mitochondria, but there also exists an alternative synthesis route for CDP-diacylglycerol that takes place in the endoplasmic reticulum. This second route may supplement this pathway. All membrane-localized enzymes are coloured dark green in the image. First, dihydroxyacetone phosphate (or glycerone phosphate) from glycolysis is used by the cytosolic enzyme glycerol-3-phosphate dehydrogenase [NAD(+)] to synthesize sn-glycerol 3-phosphate. Second, the mitochondrial outer membrane enzyme glycerol-3-phosphate acyltransferase esterifies an acyl-group to the sn-1 position of sn-glycerol 3-phosphate to form 1-acyl-sn-glycerol 3-phosphate (lysophosphatidic acid or LPA). Third, the enzyme 1-acyl-sn-glycerol-3-phosphate acyltransferase converts LPA into phosphatidic acid (PA or 1,2-diacyl-sn-glycerol 3-phosphate) by esterifying an acyl-group to the sn-2 position of the glycerol backbone. PA is then transferred to the inner mitochondrial membrane to continue cardiolipin synthesis. Fourth, magnesium-dependent phosphatidate cytidylyltransferase catalyzes the conversion of PA into CDP-diacylglycerol. Fifth, CDP-diacylglycerol--glycerol-3-phosphate 3-phosphatidyltransferase synthesizes phosphatidylglycerophosphate (PGP). Sixth, phosphatidylglycerophosphatase and protein-tyrosine phosphatase dephosphorylates PGP to form phosphatidylglycerol (PG). Last, cardiolipin synthase catalyzes the synthesis of cardiolipin by transferring a phosphatidyl group from a second CDP-diacylglycerol to PG. It requires a divalent metal cation cofactor.

Proteins
Glycerol-3-phosphate dehydrogenase [NAD(+)], cytoplasmic (GPD1, P21695); 1-Acyl-sn-glycerol-3-phosphate acyltransferase epsilon (AGPAT5, Q9NUQ2); Phosphatidate cytidylyltransferase 2 (CDS2, O95674); CDP-diacylglycerol--glycerol-3-phosphate 3-phosphatidyltransferase, mitochondrial (PGS1, Q32NB8); Phosphatidylglycerophosphatase and protein-tyrosine phosphatase 1 (PTPMT1, Q8WUK0); Cardiolipin synthase (CRLS1, Q9UJA2); Glycerol-3-phosphate acyltransferase

Genes in the diagram
GPAM

Metabolites
Anteisopentadecanoyl-CoA; CDP-DG(a-17:0/18:2(9Z,11Z)); Coenzyme A; Cytidine monophosphate; Cytidine triphosphate; Dihydroxyacetone phosphate; Glycerol 3-phosphate; Heptadecanoyl-CoA; Hydrogen Ion; NAD; NADH; PG(16:0/16:0); Phosphate; Pyrophosphate; Water

Reactions among these elements
1. Dihydroxyacetone phosphate + NADH => Glycerol 3-phosphate + NAD; catalysed by Glycerol-3-phosphate dehydrogenase [NAD(+)], cytoplasmic (GPD1)

References
PMID 16678169, PMID 21173190, PMID 22409430, PMID 18238778, PMID 24549054, PMID 7772607, PMID 14702039, PMID 17974005